One subsystem of Path2Models BMID000000142607, a genome-scale metabolic model of Bifidobacterium breve (strain NCIMB 8807 / UCC2003): 20 reactions and 24 genes.
The model assigns no subsystems; reactions are grouped by the KEGG pathway of their KEGG reaction, so a group may be only a fragment of its pathway. Arrows are two-way because the pipeline did not curate directions.

reaction | equation | compartment | EC | gene rule | PMID
L-serine hydro-lyase (adding homocysteine; L-cystathionine-forming) | H2O + L-cystathionine dizwitterion ⇌ homocysteine zwitterion + L-serine | intracellular | 4.2.1.22 | Bbr_0538 | -
Trimethylaminoacetate:L-homosysteine S-methyltransferase | homocysteine zwitterion + betaine ⇌ N,N-dimethylglycine zwitterion + L-methionine zwitterion | intracellular | 2.1.1.5 | Bbr_0969 | -
O-phospho-L-serine phosphohydrolase | H2O + O-phospho-L-serine ⇌ L-serine + phosphate | intracellular | 3.1.3.2, 3.1.3.26, 3.1.3.3, 3.1.3.8 | Bbr_1393 or Bbr_1517 | -
L-serine ammonia-lyase | NH4(+) + pyruvate ⇌ L-serine | intracellular | 4.2.1.13, 4.3.1.15, 4.3.1.17, 4.3.1.19 | Bbr_0730 or Bbr_1854 | -
L-serine hydro-lyase [adding 1-C-(indol-3-yl)glycerol 3-phosphate; L-tryptophan and glyceraldehyde-3-phosphate-forming] | H2O + D-glyceraldehyde 3-phosphate + L-tryptophan zwitterion ⇌ L-serine + (1S,2R)-1-C-(indol-3-yl)glycerol 3-phosphate(2-) | intracellular | 4.2.1.20 | Bbr_1043 or Bbr_1044 | -
L-serine hydro-lyase (adding hydrogen sulfide, L-cysteine-forming) | H2O + L-cysteine zwitterion ⇌ H(+) + L-serine + hydrogen sulfide | intracellular | 4.2.1.22, 4.4.1.1 | Bbr_0538 | -
L-Allothreonine acetaldehyde-lyase | glycine + acetaldehyde ⇌ L-allothreonine zwitterion | intracellular | 4.1.2.48, 4.1.2.49, 4.1.2.5 | Bbr_0602 | -
ATP:L-aspartate 4-phosphotransferase | ATP + L-aspartate(1-) ⇌ 4-phosphonato-L-aspartic acid(2-) + ADP | intracellular | 2.7.2.4 | Bbr_0147 or Bbr_0148 | -
L-Aspartate-4-semialdehyde:NADP+ oxidoreductase (phosphorylating) | H(+) + 4-phosphonato-L-aspartic acid(2-) + NADPH ⇌ L-aspartate 4-semialdehyde + NADP(+) + phosphate | intracellular | 1.2.1.11 | Bbr_0149 | -
L-Homoserine:NAD+ oxidoreductase | H(+) + NADH(2-) + L-aspartate 4-semialdehyde ⇌ L-homoserine zwitterion + NAD(+) | intracellular | 1.1.1.3 | Bbr_1751 | -
ATP:L-homoserine O-phosphotransferase | H(+) + O-phosphonato-L-homoserine(2-) + ADP ⇌ ATP + L-homoserine zwitterion | intracellular | 2.7.1.39 | Bbr_1750 | -
L-homoserine:NADP+ oxidoreductase | H(+) + L-aspartate 4-semialdehyde + NADPH ⇌ L-homoserine zwitterion + NADP(+) | intracellular | 1.1.1.3 | Bbr_1751 | -
3-Phospho-D-glycerate:NAD+ 2-oxidoreductase | H(+) + NADH(2-) + 3-phospho-hydroxypyruvate ⇌ 3-phospho-D-glycerate + NAD(+) | intracellular | 1.1.1.95 | Bbr_1268 | -
2-Phospho-D-glycerate 2,3-phosphomutase | 3-phospho-D-glycerate ⇌ 2-phospho-D-glycerate | intracellular | 5.4.2.1, 5.4.2.4 | Bbr_0779 or Bbr_0895 or Bbr_1133 or Bbr_1574 or Bbr_1848 | -
ATP:(R)-glycerate 3-phosphotransferase | H(+) + 3-phospho-D-glycerate + ADP ⇌ D-glycerate + ATP | intracellular | 2.7.1.31 | Bbr_1227 | -
dihydrolipoylprotein:NAD+ oxidoreductase | H(+) + NADH(2-) + lipoylprotein ⇌ dihydrolipoylprotein + NAD(+) | intracellular | 1.8.1.4 | Bbr_0672 | -
3-Phosphoserine:2-oxoglutarate aminotransferase | 2-oxoglutarate + O-phospho-L-serine ⇌ 3-phospho-hydroxypyruvate + L-glutamate | intracellular | 2.6.1.52 | Bbr_1570 | -
L-threonine ammonia-lyase (2-oxobutanoate-forming) | NH4(+) + 2-oxobutanoate ⇌ L-threonine zwitterion | intracellular | 4.3.1.19 | Bbr_1854 | -
L-threonine acetaldehyde-lyase (glycine-forming) | glycine + acetaldehyde ⇌ L-threonine zwitterion | intracellular | 4.1.2.48, 4.1.2.5 | Bbr_0602 | -
O-phospho-L-homoserine phosphate-lyase (adding water;L-threonine-forming) | O-phosphonato-L-homoserine(2-) + H2O ⇌ L-threonine zwitterion + phosphate | intracellular | 4.2.3.1, 4.2.99.2 | Bbr_0715 | -

Subsystem: Glycine, serine and threonine metabolism